One subsystem of Path2Models BMID000000141605, a genome-scale metabolic model of Fervidobacterium nodosum (strain ATCC 35602 / DSM 5306 / Rt17-B1): 27 reactions and 33 genes.
The model assigns no subsystems; reactions are grouped by the KEGG pathway of their KEGG reaction, so a group may be only a fragment of its pathway. Arrows are two-way because the pipeline did not curate directions.

- ATP + L-aspartate(1-) <-> 4-phosphonato-L-aspartic acid(2-) + ADP in the intracellular. ATP:L-aspartate 4-phosphotransferase (EC 2.7.2.4), encoded by Fnod_0075 or Fnod_1282 or MetaCyc_GC5M_77_MONOMER or MetaCyc_GC5M_1333_MONOMER. KEGG R00480.
- H(+) + 4-phosphonato-L-aspartic acid(2-) + NADPH <-> L-aspartate 4-semialdehyde + NADP(+) + phosphate in the intracellular. L-Aspartate-4-semialdehyde:NADP+ oxidoreductase (phosphorylating) (EC 1.2.1.11), encoded by Fnod_0070 or MetaCyc_GC5M_72_MONOMER. KEGG R02291.
- H(+) + L-aspartate 4-semialdehyde + NADPH <-> L-homoserine zwitterion + NADP(+) in the intracellular. L-homoserine:NADP+ oxidoreductase (EC 1.1.1.3), encoded by MetaCyc_GC5M_1333_MONOMER. KEGG R01775.
- S-methyl-5-thio-alpha-D-ribose 1-phosphate(2-) <-> S-methyl-5-thio-D-ribulose 1-phosphate(2-) in the intracellular. 5-Methylthio-5-deoxy-D-ribose-1-phosphate ketol-isomerase (EC 5.3.1.23), encoded by Fnod_1519 or MetaCyc_GC5M_1571_MONOMER. KEGG R04420.
- adenine + 5-S-methyl-5-thio-alpha-D-ribofuranose <-> 5'-S-methyl-5'-thioadenosine + H2O in the intracellular. Methylthioadenosine methylthioribohydrolase (EC 3.2.2.16, 3.2.2.9), encoded by Fnod_0825. KEGG R01401.
- H(+) + spermidine(3+) + 5'-S-methyl-5'-thioadenosine <-> putrescine + S-adenosylmethioninaminium in the intracellular. S-adenosylmethioninamine:putrescine 3-aminopropyltransferase (EC 2.5.1.16), encoded by Fnod_1326 or MetaCyc_GC5M_1377_MONOMER. KEGG R01920.
- H(+) + S-adenosyl-L-methionine <-> CO(2) + S-adenosylmethioninaminium in the intracellular. S-adenosyl-L-methionine carboxy-lyase [(5-deoxy-5-adenosyl)(3-aminopropyl)methylsulfonium-forming] (EC 4.1.1.50), encoded by Fnod_1327 or MetaCyc_GC5M_1378_MONOMER. KEGG R00178.
- H(+) + 5'-S-methyl-5'-thioadenosine + spermine(4+) <-> spermidine(3+) + S-adenosylmethioninaminium in the intracellular. S-adenosylmethioninamine:spermidine 3-aminopropyltransferase (EC 2.5.1.16, 2.5.1.22), encoded by Fnod_1326. KEGG R02869.
- H2O + L-cystathionine dizwitterion <-> homocysteine zwitterion + NH4(+) + pyruvate in the intracellular. L-cystathionine L-homocysteine-lyase (deaminating; pyruvate-forming) (EC 4.4.1.8), encoded by Fnod_0217. KEGG R01286.
- L-methionine zwitterion + (6S)-5,6,7,8-tetrahydrofolate <-> homocysteine zwitterion + 5-methyltetrahydrofolate(2-) in the intracellular. 5-Methyltetrahydrofolate:L-homocysteine S-methyltransferase (EC 2.1.1.13, 2.1.1.14), encoded by Fnod_0772 or MetaCyc_GC5M_792_MONOMER. KEGG R00946.
- S-adenosyl-L-homocysteine + H2O <-> homocysteine zwitterion + adenosine in the intracellular. S-Adenosyl-L-homocysteine hydrolase (EC 3.3.1.1), encoded by Fnod_0136 or MetaCyc_GC5M_139_MONOMER. KEGG R00192.
- H(+) + S-adenosyl-L-homocysteine + L-methionine zwitterion <-> homocysteine zwitterion + S-adenosyl-L-methionine in the intracellular. S-Adenosyl-L-methionine:L-homocysteine S-methyltransferase (EC 2.1.1.-, 2.1.1.10), encoded by Fnod_0772 or MetaCyc_GC5M_792_MONOMER. KEGG R00650.
- H2O + ATP + L-methionine zwitterion <-> diphosphate(3-) + S-adenosyl-L-methionine + phosphate in the intracellular. ATP:L-methionine S-adenosyltransferase (EC 2.5.1.6), encoded by Fnod_0125 or MetaCyc_GC5M_128_MONOMER. KEGG R00177.
- homocysteine zwitterion + betaine <-> N,N-dimethylglycine zwitterion + L-methionine zwitterion in the intracellular. Trimethylaminoacetate:L-homosysteine S-methyltransferase (EC 2.1.1.5), encoded by Fnod_0772. KEGG R02821.
- homocysteine zwitterion + 5-methyltetrahydropteroyltri-L-glutamate(4-) <-> tetrahydropteroyltri-L-glutamate(4-) + L-methionine zwitterion in the intracellular. 5-Methyltetrahydropteroyltri-L-glutamate:L-homocysteine S-methyltransferase (EC 2.1.1.14), encoded by Fnod_0772. KEGG R04405.
- homocysteine zwitterion + (S)-4,5-dihydroxypentane-2,3-dione <-> S-(5-deoxy-D-ribos-5-yl)-L-homocysteine zwitterion in the intracellular. S-(5-deoxy-D-ribos-5-yl)-L-homocysteine homocysteine-lyase [(4S)-4,5-dihydroxypentan-2,3-dione-forming] (EC 4.4.1.21), no gene assigned. KEGG R01291.
- adenine + S-(5-deoxy-D-ribos-5-yl)-L-homocysteine zwitterion <-> S-adenosyl-L-homocysteine + H2O in the intracellular. S-Adenosyl-L-homocysteine homocysteinylribohydrolase (EC 3.2.2.9), encoded by Fnod_0825 or MetaCyc_GC5M_847_MONOMER. KEGG R00194.
- H2O + L-cystine zwitterion <-> NH4(+) + pyruvate + 3-disulfanyl-L-alanine zwitterion in the intracellular. L-Cystine L-Cysteine-lyase (deaminating) (EC 4.4.1.1, 4.4.1.8), encoded by Fnod_0217. KEGG R02408.
- H2O + L-cysteine zwitterion <-> H(+) + NH4(+) + pyruvate + hydrogen sulfide in the intracellular. L-Cysteine hydrogen-sulfide-lyase (deaminating; pyruvate-forming) (EC 4.1.99.1, 4.4.1.1, 4.4.1.8), encoded by Fnod_0217. KEGG R00782.
- acetate + L-cysteine zwitterion <-> O-acetyl-L-serine zwitterion + hydrogen sulfide in the intracellular. O3-acetyl-L-serine:hydrogen-sulfide 2-amino-2-carboxyethyltransferase (EC 2.5.1.47, 2.5.1.49, 2.5.1.65, 4.2.99.8), encoded by Fnod_0464 or MetaCyc_GC5M_472_MONOMER. KEGG R00897.
- CoA + O-acetyl-L-serine zwitterion <-> acetyl-CoA(4-) + L-serine in the intracellular. acetyl-CoA:L-serine O-acetyltransferase (EC 2.3.1.30), encoded by Fnod_0465 or MetaCyc_GC5M_473_MONOMER. KEGG R00586.
- 2-aminoacrylic acid + H2O <-> L-serine in the intracellular. L-Serine hydro-lyase (EC 4.3.1.17), encoded by Fnod_1474 or Fnod_1475. KEGG R00590.
- 2-oxoglutarate + L-cysteate(1-) <-> 3-sulfonatopyruvate(2-) + L-glutamate in the intracellular. L-cysteate:2-oxoglutarate aminotransferase (EC 2.6.1.1), encoded by Fnod_0063 or Fnod_0973 or Fnod_1182 or MetaCyc_GC5M_65_MONOMER or MetaCyc_GC5M_1228_MONOMER. KEGG R02433.
- 2-oxoglutarate + 3-sulfino-L-alanine <-> 3-sulfinyl-pyruvate + L-glutamate in the intracellular. 3-sulfino-L-alanine:2-oxoglutarate aminotransferase (EC 2.6.1.-, 2.6.1.1), encoded by Fnod_0063 or Fnod_0973 or Fnod_1182. KEGG R02619.
- 2-oxoglutarate + L-cysteine zwitterion <-> 3-mercaptopyruvate + L-glutamate in the intracellular. L-Cysteine:2-oxoglutarate aminotransferase (EC 2.6.1.1, 2.6.1.3), encoded by Fnod_0063 or Fnod_0973 or Fnod_1182. KEGG R00895.
- 2-oxoglutarate + L-cysteine zwitterion <-> 3-mercaptopyruvate + glutamate(1-) in the intracellular. L-cysteine:2-oxoglutarate aminotransferase (EC 2.6.1.1), encoded by Fnod_0063 or Fnod_0973 or Fnod_1182. KEGG R00896.
- H(+) + NADH(2-) + 3-mercaptopyruvate <-> NAD(+) + 3-Mercaptolactate in the intracellular. 3-Mercaptolactate:NAD+ oxidoreductase (EC 1.1.1.27), encoded by Fnod_1175. KEGG R03104.

Subsystem: Cysteine and methionine metabolism